Cardiolipin Biosynthesis CL(8:0/13:0/13:0/19:0) (SMP0227521)

Organism: Homo sapiens
Category: Metabolite Pathway / Metabolic

Summary:
Cardiolipin (CL) is an important component of the inner mitochondrial membrane where it constitutes about 20% of the total lipid composition. It is essential for the optimal function of numerous enzymes that are involved in mitochondrial energy metabolism (Wikipedia). Cardiolipin biosynthesis occurs mainly in the mitochondria, but there also exists an alternative synthesis route for CDP-diacylglycerol that takes place in the endoplasmic reticulum. This second route may supplement this pathway. All membrane-localized enzymes are coloured dark green in the image. First, dihydroxyacetone phosphate (or glycerone phosphate) from glycolysis is used by the cytosolic enzyme glycerol-3-phosphate dehydrogenase [NAD(+)] to synthesize sn-glycerol 3-phosphate. Second, the mitochondrial outer membrane enzyme glycerol-3-phosphate acyltransferase esterifies an acyl-group to the sn-1 position of sn-glycerol 3-phosphate to form 1-acyl-sn-glycerol 3-phosphate (lysophosphatidic acid or LPA). Third, the enzyme 1-acyl-sn-glycerol-3-phosphate acyltransferase converts LPA into phosphatidic acid (PA or 1,2-diacyl-sn-glycerol 3-phosphate) by esterifying an acyl-group to the sn-2 position of the glycerol backbone. PA is then transferred to the inner mitochondrial membrane to continue cardiolipin synthesis. Fourth, magnesium-dependent phosphatidate cytidylyltransferase catalyzes the conversion of PA into CDP-diacylglycerol. Fifth, CDP-diacylglycerol--glycerol-3-phosphate 3-phosphatidyltransferase synthesizes phosphatidylglycerophosphate (PGP). Sixth, phosphatidylglycerophosphatase and protein-tyrosine phosphatase dephosphorylates PGP to form phosphatidylglycerol (PG). Last, cardiolipin synthase catalyzes the synthesis of cardiolipin by transferring a phosphatidyl group from a second CDP-diacylglycerol to PG. It requires a divalent metal cation cofactor.

Reactions among these elements:
1. Dihydroxyacetone phosphate + NADH => Glycerol 3-phosphate + NAD; enzyme: Glycerol-3-phosphate dehydrogenase [NAD(+)], cytoplasmic (GPD1)
2. Octanoyl-CoA + Glycerol 3-phosphate => Coenzyme A + LysoPA(8:0/0:0); enzyme: Glycerol-3-phosphate acyltransferase (GPAM)
3. LysoPA(8:0/0:0) + Tridecanoyl-CoA => Coenzyme A + PA(8:0/13:0); enzyme: 1-Acyl-sn-glycerol-3-phosphate acyltransferase epsilon

Proteins:
Glycerol-3-phosphate dehydrogenase [NAD(+)], cytoplasmic (GPD1, P21695); 1-Acyl-sn-glycerol-3-phosphate acyltransferase epsilon (AGPAT5, Q9NUQ2); Phosphatidate cytidylyltransferase 2 (CDS2, O95674); CDP-diacylglycerol--glycerol-3-phosphate 3-phosphatidyltransferase, mitochondrial (PGS1, Q32NB8); Phosphatidylglycerophosphatase and protein-tyrosine phosphatase 1 (PTPMT1, Q8WUK0); Cardiolipin synthase (CRLS1, Q9UJA2); Glycerol-3-phosphate acyltransferase

Genes in the diagram:
GPAM

Metabolites:
Coenzyme A; Cytidine monophosphate; Cytidine triphosphate; Dihydroxyacetone phosphate; Glycerol 3-phosphate; Hydrogen Ion; LysoPA(8:0/0:0); NAD; NADH; Octanoyl-CoA; PA(8:0/13:0); PG(16:0/16:0); Phosphate; Pyrophosphate; Tridecanoyl-CoA; Water

References:
PMID 16678169, PMID 21173190, PMID 22409430, PMID 18238778, PMID 24549054, PMID 7772607, PMID 14702039, PMID 17974005